E. coli iJR904 (bioasp/meneco-pp): Nucleotide Salvage Pathway
Organism: an organism or community that the file does not name
75 reactions.
The model file names no subsystems; reactions are grouped by the subsystem or pathway that their identifiers have in BiGG, VMH, KEGG or MetaCyc, so a group may be only a fragment of its pathway.

1. 2',3'-cyclic-nucleotide phosphodiesterase (UMP) (periplasm), EC 3.1.4.16
   2',3'-Cyclic UMP + H2O → 3 UMP C9H11N2O9P + H+  (periplasm)

2. 3'-nucleotidase (UMP) (periplasm), EC 3.1.3.6
   3 UMP C9H11N2O9P + H2O → Phosphate + Uridine  (periplasm)

3. Adenylate kinase, EC 2.7.4.3
   AMP C10H12N5O7P + ATP C10H12N5O13P3 ⇌ 2 ADP C10H12N5O10P2  (cytosol)

4. AMP nucleosidase, EC 3.2.2.4
   AMP C10H12N5O7P + H2O → Alpha-D-Ribose 5-phosphate + Adenine  (cytosol)

5. Adenine phosphoribosyltransferase, EC 2.4.2.7, 2.4.2.8
   Adenine + 5-Phospho-alpha-D-ribose 1-diphosphate → Diphosphate + AMP C10H12N5O7P  (cytosol)

6. Purine-nucleoside phosphorylase (Deoxyadenosine), EC 2.4.2.1
   dad-2 + Phosphate ⇌ Adenine + 2-Deoxy-D-ribose 1-phosphate  (cytosol)

7. Purine-nucleoside phosphorylase (Deoxyguanosine), EC 2.4.2.1, 2.4.2.4
   Deoxyguanosine + Phosphate ⇌ Guanine + 2-Deoxy-D-ribose 1-phosphate  (cytosol)

8. Thymidine phosphorylase, EC 2.4.2.2, 2.4.2.4
   Phosphate + Thymidine C10H14N2O5 ⇌ Thymine C5H6N2O2 + 2-Deoxy-D-ribose 1-phosphate  (cytosol)

9. Guanine deaminase, EC 3.5.4.3
   Guanine + H2O + H+ → Xanthine + Ammonium  (cytosol)

10. Purine-nucleoside phosphorylase (Xanthosine), EC 2.4.2.-, 2.4.2.1
   Phosphate + Xanthosine ⇌ Alpha-D-Ribose 1-phosphate + Xanthine  (cytosol)

11. Purine-nucleoside phosphorylase (Guanosine), EC 2.4.2.1, 2.4.2.15
   Guanosine + Phosphate ⇌ Alpha-D-Ribose 1-phosphate + Guanine  (cytosol)

12. Guanine phosphoribosyltransferase, EC 2.4.2.22, 2.4.2.7, 2.4.2.8
   Guanine + 5-Phospho-alpha-D-ribose 1-diphosphate → GMP C10H12N5O8P + Diphosphate  (cytosol)

13. 5'-nucleotidase (GMP), EC 3.1.3.5
   GMP C10H12N5O8P + H2O → Guanosine + Phosphate  (cytosol)

14. Purine-nucleoside phosphorylase (Inosine), EC 2.4.2.1, 2.4.2.15
   Inosine + Phosphate ⇌ Hypoxanthine + Alpha-D-Ribose 1-phosphate  (cytosol)

15. Xanthine dehydrogenase, EC 1.17.1.4
   H2O + NAD+ + Xanthine → Urate C5H4N4O3 + H+ + NADH  (cytosol)

16. Xanthine phosphoribosyltransferase, EC 2.4.2.22, 2.4.2.8
   5-Phospho-alpha-D-ribose 1-diphosphate + Xanthine → Diphosphate + Xanthosine 5'-phosphate  (cytosol)

17. Ap4A hydrolase, EC 3.6.1.41
   P1,P4-Bis(5'-adenosyl) tetraphosphate + H2O → 2 ADP C10H12N5O10P2 + 2 H+  (cytosol)

18. Ap5A hydrolase, EC 3.6.1.61
   P1,P5-Bis(5'-adenosyl) pentaphosphate + H2O → ATP C10H12N5O13P3 + ADP C10H12N5O10P2 + 2 H+  (cytosol)

19. ATP amine hydrolysis (spontaneous), EC 3.5.4.17, 3.5.4.18
   ATP C10H12N5O13P3 + H2O + H+ → ITP C10H11N4O14P3 + Ammonium  (cytosol)

20. Adentylate kinase (ITP)
   AMP C10H12N5O7P + ITP C10H11N4O14P3 ⇌ ADP C10H12N5O10P2 + IDP C10H11N4O11P2  (cytosol)

21. Nucleoside-triphosphatase (ITP), EC 3.6.1, 3.6.1.5
   H2O + ITP C10H11N4O14P3 → H+ + Phosphate + IDP C10H11N4O11P2  (cytosol)

22. Cytosine deaminase, EC 3.5.4.1
   Cytosine + H2O + H+ → Ammonium + Uracil  (cytosol)

23. Cytidine kinase (GTP), EC 2.7.1.213, 2.7.1.48
   Cytidine + GTP C10H12N5O14P3 → H+ + CMP C9H12N3O8P + GDP C10H12N5O11P2  (cytosol)

24. Cytidylate kinase (CMP), EC 2.7.4.14, 2.7.4.25
   ATP C10H12N5O13P3 + CMP C9H12N3O8P ⇌ ADP C10H12N5O10P2 + CDP C9H12N3O11P2  (cytosol)

25. Nucleoside-diphosphate kinase (ATP:CDP), EC 2.7.4.6
   ATP C10H12N5O13P3 + CDP C9H12N3O11P2 ⇌ ADP C10H12N5O10P2 + CTP C9H12N3O14P3  (cytosol)

26. Nucleoside-triphosphatase (CTP), EC 3.6.1.15, 3.6.1.5
   CTP C9H12N3O14P3 + H2O → H+ + Phosphate + CDP C9H12N3O11P2  (cytosol)

27. Ribonucleoside-diphosphate reductase (CDP), EC 1.17.4.1
   CDP C9H12N3O11P2 + Reduced thioredoxin → DCDP C9H12N3O10P2 + H2O + Oxidized thioredoxin  (cytosol)

28. Nucleoside-diphosphate kinase (ATP:dCDP), EC 2.7.4.6
   ATP C10H12N5O13P3 + DCDP C9H12N3O10P2 ⇌ ADP C10H12N5O10P2 + DCTP C9H12N3O13P3  (cytosol)

29. DCTP deaminase, EC 3.5.4.13
   DCTP C9H12N3O13P3 + H2O + H+ → Ammonium + DUTP C9H11N2O14P3  (cytosol)

30. Nucleoside-diphosphate kinase (ATP:dUDP), EC 2.7.4.6
   ATP C10H12N5O13P3 + DUDP C9H11N2O11P2 ⇌ ADP C10H12N5O10P2 + DUTP C9H11N2O14P3  (cytosol)

31. Nucleoside triphosphate pyrophosphorylase (dctp), EC 3.6.1.12, 3.6.1.65, 3.6.1.9
   DCTP C9H12N3O13P3 + H2O → H+ + Diphosphate + DCMP C9H12N3O7P  (cytosol)

32. 5'-nucleotidase (dCMP), EC 3.1.3.5, 3.1.3.89
   DCMP C9H12N3O7P + H2O → Deoxycytidine + Phosphate  (cytosol)

33. Deoxycytidine deaminase, EC 3.5.4.5
   Deoxycytidine + H2O + H+ → Ammonium + Deoxyuridine  (cytosol)

34. Nucleoside triphosphate pyrophosphorylase (ctp), EC 3.6.1.65, 3.6.1.8, 3.6.1.9
   CTP C9H12N3O14P3 + H2O → H+ + Diphosphate + CMP C9H12N3O8P  (cytosol)

35. Ribonucleoside-triphosphate reductase (CTP) (flavodoxin)
   CTP C9H12N3O14P3 + Flavodoxin (reduced) - obsolete → Flavodoxin (oxidized) - obsolete + H2O + DCTP C9H12N3O13P3  (cytosol)

36. Nucleoside-diphosphate kinase (ATP:GDP), EC 2.7.4.6
   ATP C10H12N5O13P3 + GDP C10H12N5O11P2 ⇌ ADP C10H12N5O10P2 + GTP C10H12N5O14P3  (cytosol)

37. Nucleoside-diphosphate kinase (ATP:dADP), EC 2.7.4.6
   ATP C10H12N5O13P3 + DADP C10H12N5O9P2 ⇌ ADP C10H12N5O10P2 + DATP C10H12N5O12P3  (cytosol)

38. DATP amine hydrolysis (spontaneous)
   DATP C10H12N5O12P3 + H2O + H+ → DITP(4-) + Ammonium  (cytosol)

39. Nucleoside-triphosphatase (dITP)
   DITP(4-) + H2O → DIDP; 2'-deoxyinosine-5'-diphosphate(3-) + H+ + Phosphate  (cytosol)

40. Nucleoside triphosphate pyrophosphorylase (ditp), EC 3.6.1.-, 3.6.1.66
   DITP(4-) + H2O → H+ + DIMP C10H12N4O7P + Diphosphate  (cytosol)

41. 5'-nucleotidase (dIMP)
   DIMP C10H12N4O7P + H2O → Deoxyinosine + Phosphate  (cytosol)

42. Nicotinate-nucleotide adenylyltransferase, EC 2.7.7.1, 2.7.7.18
   ATP C10H12N5O13P3 + H+ + Nicotinate D-ribonucleotide ⇌ Deamino-NAD+ + Diphosphate  (cytosol)

43. 5'-nucleotidase (XMP), EC 3.1.3.5
   H2O + Xanthosine 5'-phosphate → Xanthosine + Phosphate  (periplasm)

44. 5'-nucleotidase (IMP), EC 3.1.3.5, 3.1.3.99
   H2O + IMP C10H11N4O8P → Inosine + Phosphate  (periplasm)

45. 5'-nucleotidase (dIMP) (periplasm)
   DIMP C10H12N4O7P + H2O → Phosphate + Deoxyinosine  (periplasm)

46. 5'-nucleotidase (dUMP), EC 3.1.3.5, 3.1.3.89
   DUMP C9H11N2O8P + H2O → Phosphate + Deoxyuridine  (periplasm)

47. 5'-nucleotidase (CMP), EC 3.1.3.5, 3.1.3.91
   CMP C9H12N3O8P + H2O → Phosphate + Cytidine  (periplasm)

48. 5'-nucleotidase (dAMP), EC 3.1.3.5, 3.1.3.89
   DAMP C10H12N5O6P + H2O → Phosphate + dad-2  (periplasm)

49. 5'-nucleotidase (AMP), EC 3.1.3.5
   AMP C10H12N5O7P + H2O → Adenosine + Phosphate  (cytosol)

50. Adenosine deaminase, EC 3.5.4.4
   Adenosine + H2O + H+ → Inosine + Ammonium  (cytosol)

51. Inosine hydrolase, EC 3.2.2.1, 3.2.2.2, 3.2.2.8
   H2O + Inosine → Hypoxanthine + rib-D  (cytosol)

52. Insosine kinase, EC 2.7.1.73
   ATP C10H12N5O13P3 + Inosine → IMP C10H11N4O8P + ADP C10H12N5O10P2 + H+  (cytosol)

53. 5'-nucleotidase (dGMP), EC 3.1.3.5, 3.1.3.89
   DGMP C10H12N5O7P + H2O → Phosphate + Deoxyguanosine  (periplasm)

54. 5'-nucleotidase (GMP), EC 3.1.3.5
   GMP C10H12N5O8P + H2O → Guanosine + Phosphate  (periplasm)

55. Nucleoside-triphosphatase (GTP), EC 3.6.1.15, 3.6.1.5, 3.6.5.1
   GTP C10H12N5O14P3 + H2O → H+ + Phosphate + GDP C10H12N5O11P2  (cytosol)

56. Nucleoside-triphosphatase (GTP) (periplasm), EC 3.6.1.15, 3.6.1.5, 3.6.5.1
   GTP C10H12N5O14P3 + H2O → GDP C10H12N5O11P2 + Phosphate + H+  (periplasm)

57. Nucleoside triphosphate pyrophosphorylase (dgtp), EC 3.6.1.-, 3.6.1.19, 3.6.1.9
   DGTP C10H12N5O13P3 + H2O → DGMP C10H12N5O7P + H+ + Diphosphate  (cytosol)

58. Deoxyguanylate kinase (dGMP:ATP), EC 2.7.4.12, 2.7.4.13, 2.7.4.8
   ATP C10H12N5O13P3 + DGMP C10H12N5O7P ⇌ ADP C10H12N5O10P2 + DGDP C10H12N5O10P2  (cytosol)

59. 5'-nucleotidase (dGMP), EC 3.1.3.5, 3.1.3.89
   DGMP C10H12N5O7P + H2O → Deoxyguanosine + Phosphate  (cytosol)

60. Nucleoside triphosphate pyrophosphorylase (xtp), EC 3.6.1.-, 3.6.1.66
   H2O + XTP → H+ + Diphosphate + Xanthosine 5'-phosphate  (cytosol)

61. Nucleoside triphosphate pyrophosphorylase (gtp), EC 3.6.1.-, 3.6.1.8, 3.6.1.9
   GTP C10H12N5O14P3 + H2O → H+ + GMP C10H12N5O8P + Diphosphate  (cytosol)

62. Nucleoside triphosphate pyrophosphorylase (atp), EC 3.6.1.8, 3.6.1.9
   ATP C10H12N5O13P3 + H2O → H+ + Diphosphate + AMP C10H12N5O7P  (cytosol)

63. Nucleoside triphosphate pyrophosphorylase (dttp), EC 3.6.1.19, 3.6.1.9
   DTTP C10H13N2O14P3 + H2O → H+ + DTMP C10H13N2O8P + Diphosphate  (cytosol)

64. 5'-nucleotidase (dTMP), EC 3.1.3.35, 3.1.3.5, 3.1.3.89
   DTMP C10H13N2O8P + H2O → Thymidine C10H14N2O5 + Phosphate  (cytosol)

65. Thymidine kinase (ATP:thymidine), EC 2.7.1.145, 2.7.1.21
   ATP C10H12N5O13P3 + Thymidine C10H14N2O5 → ADP C10H12N5O10P2 + H+ + DTMP C10H13N2O8P  (cytosol)

66. Nucleoside triphosphate pyrophosphorylase (utp), EC 3.6.1.8, 3.6.1.9
   H2O + UTP C9H11N2O15P3 → H+ + UMP C9H11N2O9P + Diphosphate  (cytosol)

67. UMP kinase, EC 2.7.4.14, 2.7.4.22, 2.7.4.4
   ATP C10H12N5O13P3 + UMP C9H11N2O9P ⇌ ADP C10H12N5O10P2 + UDP C9H11N2O12P2  (cytosol)

68. Ribonucleoside-diphosphate reductase (UDP), EC 1.17.4.1
   Reduced thioredoxin + UDP C9H11N2O12P2 → H2O + Oxidized thioredoxin + DUDP C9H11N2O11P2  (cytosol)

69. Ribonucleoside-diphosphate reductase (UDP) (glutaredoxin)
   Glutaredoxin (reduced) + UDP C9H11N2O12P2 → H2O + Glutaredoxin (oxidized) + DUDP C9H11N2O11P2  (cytosol)

70. 3',5'-cyclic-nucleotide phosphodiesterase, EC 3.1.4.17, 3.1.4.53
   CAMP C10H11N5O6P + H2O → H+ + AMP C10H12N5O7P  (cytosol)

71. Ribonucleoside-diphosphate reductase (GDP), EC 1.17.4.1
   GDP C10H12N5O11P2 + Reduced thioredoxin → H2O + DGDP C10H12N5O10P2 + Oxidized thioredoxin  (cytosol)

72. Ribonucleoside-diphosphate reductase (GDP) (glutaredoxin)
   GDP C10H12N5O11P2 + Glutaredoxin (reduced) → H2O + DGDP C10H12N5O10P2 + Glutaredoxin (oxidized)  (cytosol)

73. Thymidylate synthase, EC 2.1.1.45
   DUMP C9H11N2O8P + 5,10-Methylenetetrahydrofolate → 7,8-Dihydrofolate + DTMP C10H13N2O8P  (cytosol)

74. Uridine kinase (GTP:Uridine), EC 2.7.1.48
   GTP C10H12N5O14P3 + Uridine → H+ + UMP C9H11N2O9P + GDP C10H12N5O11P2  (cytosol)

75. Xanthosine hydrolase, EC 3.2.2.1
   H2O + Xanthosine → Xanthine + rib-D  (cytosol)